One subsystem of recon2 (opencobra/cobratoolbox), a genome-scale metabolic model of an organism or community that the file does not name: 154 reactions and 10 genes.

1. 11-deoxycortisol intracellular transport
   11-deoxycortisol [cytosol] ⇌ 11-deoxycortisol [endoplasmic reticulum]

2. 11-deoxycorticosterone intracellular transport
   11-deoxycorticosterone [cytosol] ⇌ 11-deoxycorticosterone [endoplasmic reticulum]

3. 4-methylpentanal transport (ER)
   4-methylpentanal [cytosol] ⇌ 4-methylpentanal [endoplasmic reticulum]

4. glucuronidated compound transport
   5alpha-Dihydrotestosterone glucuronide [cytosol] ⇌ 5alpha-Dihydrotestosterone glucuronide [endoplasmic reticulum]

5. 5 alpha dihydrotesterone intracellular transport
   17beta-hydroxy-5alpha-androstan-3-one [endoplasmic reticulum] ⇌ 17beta-hydroxy-5alpha-androstan-3-one [cytosol]

6. hydroxylated testosterone transport
   6beta-hydroxytestosterone [cytosol] ⇌ 6beta-hydroxytestosterone [endoplasmic reticulum]

7. cholesterol precursor intracellular transport
   cholesta-5,7-dien-3beta-ol [endoplasmic reticulum] ⇌ cholesta-5,7-dien-3beta-ol [cytosol]

8. acetaldehyde reversible transport (ER)
   acetaldehyde [endoplasmic reticulum] ⇌ acetaldehyde [cytosol]

9. acetyl-coa transport
   acetyl-CoA(4-) [cytosol] ⇌ acetyl-CoA(4-) [endoplasmic reticulum]
   Genes: HGNC:95

10. glucuronidated compound transport
   3alpha-hydroxy-5beta-androstan-17-one 3-glucosiduronic acid [cytosol] ⇌ 3alpha-hydroxy-5beta-androstan-17-one 3-glucosiduronic acid [endoplasmic reticulum]

11. S-Adenosyl-L-homocysteine intracellular diffusion
   S-adenosyl-L-homocysteine [cytosol] ⇌ S-adenosyl-L-homocysteine [endoplasmic reticulum]

12. S-Adenosyl-L-methionine intracellular diffusion
   S-adenosyl-L-methionine [cytosol] ⇌ S-adenosyl-L-methionine [endoplasmic reticulum]

13. glucuronidated compound transport (ER)
   androsterone 3-glucosiduronic acid [cytosol] ⇌ androsterone 3-glucosiduronic acid [endoplasmic reticulum]

14. androsterone intracellular transport
   androsterone [endoplasmic reticulum] ⇌ androsterone [cytosol]

15. intracellular transport
   arachidonate [cytosol] ⇌ arachidonate [endoplasmic reticulum]

16. Utilized transport
   arachidonate [cytosol] + (R)-carnitine [endoplasmic reticulum] ⇌ arachidonate [endoplasmic reticulum] + (R)-carnitine [cytosol]

17. Active transport
   (R)-carnitine [cytosol] ⇌ (R)-carnitine [endoplasmic reticulum]

18. Mitochondrial Carrier (MC) TCDB:2.A.29.8.3
   O-acetyl-L-carnitine [endoplasmic reticulum] + (R)-carnitine [cytosol] ⇌ O-acetyl-L-carnitine [cytosol] + (R)-carnitine [endoplasmic reticulum]
   Genes: HGNC:1421

19. Facilitated diffusion
   (R)-carnitine [cytosol] + O-palmitoyl-L-carnitine [endoplasmic reticulum] ⇌ (R)-carnitine [endoplasmic reticulum] + O-palmitoyl-L-carnitine [cytosol]

20. Facilitated diffusion
   O-palmitoleoylcarnitine [endoplasmic reticulum] + (R)-carnitine [cytosol] ⇌ (R)-carnitine [endoplasmic reticulum] + O-palmitoleoylcarnitine [cytosol]

21. Facilitated diffusion
   O-linoelaidylcarnitine [endoplasmic reticulum] + (R)-carnitine [cytosol] ⇌ (R)-carnitine [endoplasmic reticulum] + O-linoelaidylcarnitine [cytosol]

22. Facilitated diffusion
   O-malonylcarnitine [endoplasmic reticulum] + (R)-carnitine [cytosol] ⇌ O-malonylcarnitine [cytosol] + (R)-carnitine [endoplasmic reticulum]

23. Utilized transport
   (R)-carnitine [endoplasmic reticulum] + palmitate [cytosol] ⇌ (R)-carnitine [cytosol] + palmitate [endoplasmic reticulum]

24. Utilized transport
   (R)-carnitine [endoplasmic reticulum] + oleate [cytosol] ⇌ (R)-carnitine [cytosol] + oleate [endoplasmic reticulum]

25. Utilized transport
   (R)-carnitine [endoplasmic reticulum] + all-cis-octadeca-6,9,12,15-tetraenoic acid [cytosol] ⇌ (R)-carnitine [cytosol] + all-cis-octadeca-6,9,12,15-tetraenoic acid [endoplasmic reticulum]

26. Utilized transport
   (R)-carnitine [endoplasmic reticulum] + linoleate [cytosol] ⇌ (R)-carnitine [cytosol] + linoleate [endoplasmic reticulum]

27. Utilized transport
   (R)-carnitine [cytosol] + gamma-linolenate [endoplasmic reticulum] → (R)-carnitine [endoplasmic reticulum] + gamma-linolenate [cytosol]

28. Utilized transport
   (R)-carnitine [endoplasmic reticulum] + palmitoleate [cytosol] ⇌ (R)-carnitine [cytosol] + palmitoleate [endoplasmic reticulum]

29. Utilized transport
   (R)-carnitine [cytosol] + alpha-linolenate [endoplasmic reticulum] → (R)-carnitine [endoplasmic reticulum] + alpha-linolenate [cytosol]

30. Utilized transport
   all-cis-icosa-8,11,14-trienoate [endoplasmic reticulum] + (R)-carnitine [cytosol] → (R)-carnitine [endoplasmic reticulum] + all-cis-icosa-8,11,14-trienoate [cytosol]

31. Transport of octadecenoyl coA into the enterocytes
   oleate [cytosol] ⇌ oleate [endoplasmic reticulum]
   Genes: HGNC:3555

32. palmitate ER export
   palmitate [endoplasmic reticulum] → palmitate [cytosol]

33. Asn-X-Ser/Thr transport (from ER to lysosome)
   protein-linked asparagine residue (N-glycosylation site) [endoplasmic reticulum] ⇌ protein-linked asparagine residue (N-glycosylation site) [lysosome]

34. glucuronidated compound transport
   bis(beta-glucosyluronate)bilirubin [cytosol] ⇌ bis(beta-glucosyluronate)bilirubin [endoplasmic reticulum]

35. glucuronidated compound transport
   mono(glucosyluronic acid)bilirubin(2-) [cytosol] ⇌ mono(glucosyluronic acid)bilirubin(2-) [endoplasmic reticulum]

36. lipid, flip-flop intracellular transport
   bilirubin(2-) [cytosol] ⇌ bilirubin(2-) [endoplasmic reticulum]

37. Resistance-Nodulation-Cell Division (RND) TCDB:2.A.65.1.1
   bilirubin(2-) [cytosol] + sodium(1+) [cytosol] ⇌ bilirubin(2-) [endoplasmic reticulum] + sodium(1+) [endoplasmic reticulum]
   Genes: HGNC:2295

38. Utilized transport
   sodium(1+) [cytosol] + hydrogenphosphate [cytosol] ⇌ sodium(1+) [endoplasmic reticulum] + hydrogenphosphate [endoplasmic reticulum]

39. Benzene transporter, endoplasmic reticulum
   benzoate [cytosol] ⇌ benzoate [endoplasmic reticulum]

40. carbamoyl phosphate transport, endoplasmic reticulum
   carbamoyl phosphate(2-) [cytosol] + hydrogenphosphate [cytosol] + diphosphate(3-) [cytosol] ⇌ carbamoyl phosphate(2-) [endoplasmic reticulum] + hydrogenphosphate [endoplasmic reticulum] + diphosphate(3-) [endoplasmic reticulum]

41. Diphosphate transporter, endoplasmic reticulum
   diphosphate(3-) [cytosol] ⇌ diphosphate(3-) [endoplasmic reticulum]

42. Utilized transport
   hydrogenphosphate [endoplasmic reticulum] + diphosphate(3-) [cytosol] ⇌ hydrogenphosphate [cytosol] + diphosphate(3-) [endoplasmic reticulum]

43. ceramide transport protein
   N-acylsphingosine [cytosol] ⇌ N-acylsphingosine [endoplasmic reticulum]
   Genes: HGNC:2205

44. ceramide transport protein
   D-glucosyl-N-acylsphingosine [cytosol] ⇌ D-glucosyl-N-acylsphingosine [endoplasmic reticulum]
   Genes: HGNC:2205

45. choline intracellular transport
   choline [endoplasmic reticulum] ⇌ choline [cytosol]

46. CO2 endoplasmic reticular transport via diffusion
   carbon dioxide [cytosol] ⇌ carbon dioxide [endoplasmic reticulum]

47. COA transporter, endoplasmic reticulum
   coenzyme A(4-) [cytosol] ⇌ coenzyme A(4-) [endoplasmic reticulum]

48. cortisol intracellular transport
   cortisol [cytosol] ⇌ cortisol [endoplasmic reticulum]

49. corticosterone intracellular transport
   corticosterone [cytosol] ⇌ corticosterone [endoplasmic reticulum]

50. diacylglycerol ER export
   diglyceride [endoplasmic reticulum] → diglyceride [cytosol]

51. Dehydroepiandrosterone transport
   dehydroepiandrosterone [endoplasmic reticulum] ⇌ dehydroepiandrosterone [cytosol]

52. xenobiotic transport
   hydroxylated ebastine [endoplasmic reticulum] ⇌ hydroxylated ebastine [cytosol]

53. xenobiotic transport
   Ebastine [endoplasmic reticulum] ⇌ Ebastine [cytosol]

54. glucuronidated compound transport
   17beta-estradiol 3-glucosiduronic acid [cytosol] ⇌ 17beta-estradiol 3-glucosiduronic acid [endoplasmic reticulum]

55. estradiol intracellular transport
   17beta-estradiol [endoplasmic reticulum] ⇌ 17beta-estradiol [cytosol]

56. glucuronidated compound transport
   16-Glucuronide-estriol [cytosol] ⇌ 16-Glucuronide-estriol [endoplasmic reticulum]

57. estriol intracellular transport
   Estriol c [endoplasmic reticulum] ⇌ Estriol c [cytosol]

58. glucuronidated compound transport
   Estrone glucuronide [cytosol] ⇌ Estrone glucuronide [endoplasmic reticulum]

59. estrone intracellular transport
   Estrone cytosol [endoplasmic reticulum] ⇌ Estrone cytosol [cytosol]

60. FADH2 transporter, endoplasmic reticulum
   FADH2(2-) [cytosol] → FADH2(2-) [endoplasmic reticulum]

61. FAD transporter, endoplasmic reticulum
   FAD [endoplasmic reticulum] → FAD [cytosol]

62. FOR transporter, endoplasmic reticulum
   formate [cytosol] ⇌ formate [endoplasmic reticulum]

63. glucose 6-phosphate endoplasmic reticular transport via diffusion
   D-glucopyranose 6-phosphate(2-) [cytosol] ⇌ D-glucopyranose 6-phosphate(2-) [endoplasmic reticulum]
   Genes: HGNC:4061

64. glucosaminyl-acylphosphatidylinositol ER flippase
   N-acetyl-D-glucosaminylphosphatidylinositol [cytosol] → N-acetyl-D-glucosaminylphosphatidylinositol [endoplasmic reticulum]

65. D-glucurono-6,3-lactone transport, endoplasmic reticulum
   D-glucurono-6,3-lactone [cytosol] ⇌ D-glucurono-6,3-lactone [endoplasmic reticulum]

66. glucose transport, endoplasmic reticulum
   D-glucopyranose [cytosol] ⇌ D-glucopyranose [endoplasmic reticulum]

67. glucuronate endoplasmic reticular transport
   D-glucuronate [cytosol] → D-glucuronate [endoplasmic reticulum]

68. intracellular transport
   L-glutamate(1-) [cytosol] ⇌ L-glutamate(1-) [endoplasmic reticulum]

69. glutathione transport via diffusion
   glutathionate(1-) [cytosol] ⇌ glutathionate(1-) [endoplasmic reticulum]

70. gulonolactone endoplasmic reticular transport
   L-gulono-1,4-lactone [cytosol] → L-gulono-1,4-lactone [endoplasmic reticulum]

71. L-gulonate endoplasmic reticular export
   L-gulonate [endoplasmic reticulum] → L-gulonate [cytosol]

72. H2O endoplasmic reticulum transport
   water [cytosol] ⇌ water [endoplasmic reticulum]

73. hydroxylated estrogen derivative transport
   hestratriol_c [cytosol] ⇌ hestratriol_r [endoplasmic reticulum]

74. H transporter, endoplasmic reticulum
   proton [cytosol] ⇌ proton [endoplasmic reticulum]

75. Isopentenyl diphosphate transport (ER)
   isopentenyl diphosphate(3-) [endoplasmic reticulum] ⇌ isopentenyl diphosphate(3-) [cytosol]

76. leukotriene intracellular transport
   leukotriene A4(1-) [cytosol] ⇌ leukotriene A4(1-) [endoplasmic reticulum]

77. leukotriene intracellular transport
   leukotriene B4(1-) [cytosol] ⇌ leukotriene B4(1-) [endoplasmic reticulum]

78. leukotriene intracellular transport
   leukotriene D4 [cytosol] ⇌ leukotriene D4 [endoplasmic reticulum]

79. mannose efflux from endoplasmic reticulum
   D-mannose [endoplasmic reticulum] → D-mannose [cytosol]

80. Methanol transporter, endoplasmic reticulum
   methanol [cytosol] ⇌ methanol [endoplasmic reticulum]

81. NADH transporter, endoplasmic reticulum
   NADH(2-) [cytosol] → NADH(2-) [endoplasmic reticulum]

82. NADPH transporter, endoplasmic reticulum
   NADPH(4-) [cytosol] → NADPH(4-) [endoplasmic reticulum]

83. NADP transporter, endoplasmic reticulum
   NADP(3-) [endoplasmic reticulum] → NADP(3-) [cytosol]

84. NAD transporter, endoplasmic reticulum
   NAD(1-) [endoplasmic reticulum] → NAD(1-) [cytosol]

85. O2  transport, endoplasmic reticulum
   dioxygen [cytosol] ⇌ dioxygen [endoplasmic reticulum]

86. phosphatidate scramblase
   phosphatidate(2-) [cytosol] ⇌ phosphatidate(2-) [endoplasmic reticulum]

87. phosphatidylcholine scramblase
   phosphatidylcholine [cytosol] ⇌ phosphatidylcholine [endoplasmic reticulum]

88. phosphatidylethanolamine scramblase
   phosphatidylethanolamine [cytosol] ⇌ phosphatidylethanolamine [endoplasmic reticulum]

89. phosphate transport, endoplasmic reticulum
   hydrogenphosphate [endoplasmic reticulum] ⇌ hydrogenphosphate [cytosol]
   Genes: HGNC:4061

90. pregnenolone intracellular transport
   pregnenolone [cytosol] ⇌ pregnenolone [endoplasmic reticulum]

91. Prostaglandin I2 transport (ER)
   prostaglandin I2(1-) [cytosol] ⇌ prostaglandin I2(1-) [endoplasmic reticulum]

92. phosphatidylserine scramblase
   phosphatidyl-L-serine(1-) [cytosol] ⇌ phosphatidyl-L-serine(1-) [endoplasmic reticulum]

93. retinoyl glucuronide efflux (13-cis) from ER
   1-O-all-trans-retinoyl-beta-glucuronic acid [endoplasmic reticulum] → 1-O-all-trans-retinoyl-beta-glucuronic acid [cytosol]

94. retinoyl glucuronide efflux (13-cis)
   1-O-all-trans-retinoyl-beta-glucuronic acid [cytosol] → 1-O-all-trans-retinoyl-beta-glucuronic acid [extracellular space]

95. retinoyl glucuronide efflux from ER
   1-O-all-trans-retinoyl-beta-glucuronic acid [endoplasmic reticulum] → 1-O-all-trans-retinoyl-beta-glucuronic acid [cytosol]

96. retinoic acid transport in ER
   all-trans-retinoate [cytosol] → all-trans-retinoate [endoplasmic reticulum]

97. retinoic acid transport in ER (13-cis)
   isotretinoin [cytosol] → isotretinoin [endoplasmic reticulum]

98. sph1p intracellular transport
   sphinganine 1-phosphate(1-) [cytosol] ⇌ sphinganine 1-phosphate(1-) [endoplasmic reticulum]

99. sphinganine intracellular transport
   sphinganine(1+) [endoplasmic reticulum] ⇌ sphinganine(1+) [cytosol]

100. sphingosine intracellular transport
   sphingosine(1+) [cytosol] ⇌ sphingosine(1+) [endoplasmic reticulum]

101. sphingosine-1-phosphate transport
   sphingosine 1-phosphate(1-) [cytosol] ⇌ sphingosine 1-phosphate(1-) [endoplasmic reticulum]

102. trimethyl-L-lysine transport (ER to cytosol)
   N(6),N(6),N(6)-trimethyl-L-lysine [endoplasmic reticulum] → N(6),N(6),N(6)-trimethyl-L-lysine [cytosol]

103. glucuronidated compound transport
   testosterone 17-glucosiduronic acid [cytosol] ⇌ testosterone 17-glucosiduronic acid [endoplasmic reticulum]

104. testosterone intracellular transport
   testosterone [endoplasmic reticulum] ⇌ testosterone [cytosol]

105. thromboxane A2 intracellular transport
   thromboxane A2(1-) [cytosol] ⇌ thromboxane A2(1-) [endoplasmic reticulum]

106. lipid, flip-flop intracellular transport
   5beta-cholestane-3alpha,7alpha-diol [cytosol] ⇌ 5beta-cholestane-3alpha,7alpha-diol [endoplasmic reticulum]

107. lipid, flip-flop intracellular transport
   7alpha,12alpha-dihydroxycholest-4-en-3-one [cytosol] ⇌ 7alpha,12alpha-dihydroxycholest-4-en-3-one [endoplasmic reticulum]

108. lipid, flip-flop intracellular transport
   7alpha,12alpha-dihydroxycholest-4-en-3-one [mitochondrion] ⇌ 7alpha,12alpha-dihydroxycholest-4-en-3-one [endoplasmic reticulum]

109. 24 trihydroxy cholesterol transport
   (24S)-7alpha,24-dihydroxycholesterol [endoplasmic reticulum] ⇌ (24S)-7alpha,24-dihydroxycholesterol [cytosol]

110. 25 trihydroxy cholesterol transport
   7alpha,25-dihydroxycholesterol [endoplasmic reticulum] ⇌ 7alpha,25-dihydroxycholesterol [cytosol]

111. 27 trihydroxy cholesterol transport
   7alpha,26-dihydroxycholesterol [endoplasmic reticulum] ⇌ 7alpha,26-dihydroxycholesterol [cytosol]

112. lipid, flip-flop intracellular transport
   5beta-cholestane-3alpha,7alpha,12alpha-triol [cytosol] ⇌ 5beta-cholestane-3alpha,7alpha,12alpha-triol [endoplasmic reticulum]

113. Transport reaction
   myo-inositol [cytosol] → myo-inositol [endoplasmic reticulum]

114. Free diffusion
   alpha-D-ribofuranose 5-phosphate [cytosol] ⇌ alpha-D-ribofuranose 5-phosphate [endoplasmic reticulum]

115. Free diffusion
   D-ribulose 5-phosphate(2-) [cytosol] ⇌ D-ribulose 5-phosphate(2-) [endoplasmic reticulum]

116. Postulated transport reaction
   UDP-D-glucose(2-) [cytosol] ⇌ UDP-D-glucose(2-) [endoplasmic reticulum]

117. UDP-Glc endoplasmic reticulum transport via CMP antiport
   UDP-D-glucose(2-) [cytosol] + UMP(2-) [endoplasmic reticulum] ⇌ UDP-D-glucose(2-) [endoplasmic reticulum] + UMP(2-) [cytosol]

118. UDPGlcA endoplasmic reticulum transport via UMP antiport
   UDP-alpha-D-glucuronate(3-) [endoplasmic reticulum] + UMP(2-) [cytosol] ⇌ UDP-alpha-D-glucuronate(3-) [cytosol] + UMP(2-) [endoplasmic reticulum]
   Genes: HGNC:20800

119. Utilized transport
   UDP-alpha-D-glucuronate(3-) [cytosol] ⇌ UDP-alpha-D-glucuronate(3-) [endoplasmic reticulum]

120. UDP-Xyl endoplasmic reticular transport via CMP antiport
   UDP-alpha-D-xylose(2-) [cytosol] + UMP(2-) [endoplasmic reticulum] ⇌ UDP-alpha-D-xylose(2-) [endoplasmic reticulum] + UMP(2-) [cytosol]

121. UDP-GalNAc endoplasmic reticulum transport via CMP antiport
   UDP-N-acetyl-D-galactosamine(2-) [cytosol] + UMP(2-) [endoplasmic reticulum] ⇌ UDP-N-acetyl-D-galactosamine(2-) [endoplasmic reticulum] + UMP(2-) [cytosol]
   Genes: HGNC:20800

122. UMP transport (ER)
   UMP(2-) [cytosol] ⇌ UMP(2-) [endoplasmic reticulum]

123. Drug/Metabolite Transporter (DMT) TCDB:2.A.7.12.7
   UDP-N-acetyl-alpha-D-glucosamine(2-) [cytosol] + UMP(2-) [endoplasmic reticulum] → UDP-N-acetyl-alpha-D-glucosamine(2-) [endoplasmic reticulum] + UMP(2-) [cytosol]
   Genes: HGNC:11023

124. Postulated transport reaction
   CMP(2-) [cytosol] ⇌ CMP(2-) [endoplasmic reticulum]

125. Postulated transport reaction
   aldehydo-N-acetyl-D-glucosamine [cytosol] ⇌ aldehydo-N-acetyl-D-glucosamine [endoplasmic reticulum]

126. Transport reaction
   aldehydo-N-acetyl-D-glucosamine [lysosome] ⇌ aldehydo-N-acetyl-D-glucosamine [endoplasmic reticulum]

127. Transport reaction
   arachidonate [lysosome] → arachidonate [endoplasmic reticulum]

128. Transport reaction
   palmitate [lysosome] → palmitate [endoplasmic reticulum]

129. Postulated transport reaction
   aldehydo-N-acetyl-D-mannosamine [endoplasmic reticulum] → aldehydo-N-acetyl-D-mannosamine [extracellular space]

130. Active transport
   Cholate c [cytosol] ⇌ Cholate c [endoplasmic reticulum]

131. solute carrier family 27 (fatty acid transporter), member 5  TCDB:4.C.1.1.5 TCDB:4.C.1.1.8
   stearate [lysosome] → stearate [endoplasmic reticulum]
   Genes: HGNC:10999

132. Postulated transport reaction
   choloyl-CoA(4-) [endoplasmic reticulum] ⇌ choloyl-CoA(4-) [cytosol]

133. Facilitated diffusion
   chenodeoxycholate [cytosol] ⇌ chenodeoxycholate [endoplasmic reticulum]

134. Postulated transport reaction
   N-[(R)-pantothenoyl]-L-cysteinate [cytosol] ⇌ N-[(R)-pantothenoyl]-L-cysteinate [mitochondrion]

135. Transport reaction
   3alpha,7alpha-dihydroxy-5beta-cholestan-26-oic acid [cytosol] → 3alpha,7alpha-dihydroxy-5beta-cholestan-26-oic acid [endoplasmic reticulum]

136. Transport reaction
   3alpha,7alpha,12alpha-trihydroxy-5beta-cholestan-26-oic acid [cytosol] → 3alpha,7alpha,12alpha-trihydroxy-5beta-cholestan-26-oic acid [endoplasmic reticulum]

137. Transport reaction
   chenodeoxycholoyl-CoA [endoplasmic reticulum] ⇌ chenodeoxycholoyl-CoA [cytosol]

138. Vesicular transport
   cholesterol [lysosome] ⇌ cholesterol [endoplasmic reticulum]

139. transport of cholesterol into the cytosol
   cholesterol [endoplasmic reticulum] ⇌ cholesterol [cytosol]

140. Vesicular transport
   CDP-choline [cytosol] ⇌ CDP-choline [endoplasmic reticulum]

141. Vesicular transport
   palmitoleate [lysosome] → palmitoleate [endoplasmic reticulum]

142. Transport reaction
   linoleoyl-CoA [cytosol] ⇌ linoleoyl-CoA [endoplasmic reticulum]

143. Major Facilitator(MFS) TCDB:2.A.1.4.5
   D-glucopyranose 6-phosphate(2-) [cytosol] + hydrogenphosphate [endoplasmic reticulum] → D-glucopyranose 6-phosphate(2-) [endoplasmic reticulum] + hydrogenphosphate [cytosol]
   Genes: HGNC:4061

144. ATP-binding Cassette (ABC) TCDB:3.A.1.208.8
   taurolithocholic acid sulfate(2-) [cytosol] + ATP(4-) [cytosol] + water [cytosol] → taurolithocholic acid sulfate(2-) [extracellular space] + ADP(3-) [cytosol] + proton [cytosol] + hydrogenphosphate [cytosol]
   Genes: HGNC:51

145. ADP/ATP transporter, endoplasmic reticulum, EC 2.7.4.6
   ADP(3-) [endoplasmic reticulum] + ATP(4-) [cytosol] ⇌ ADP(3-) [cytosol] + ATP(4-) [endoplasmic reticulum]

146. AMP/ATP transporter, endoplasmic reticulum
   AMP(2-) [endoplasmic reticulum] + ATP(4-) [cytosol] ⇌ AMP(2-) [cytosol] + ATP(4-) [endoplasmic reticulum]

147. AMP transporter, endoplasmic reticulum
   AMP(2-) [cytosol] ⇌ AMP(2-) [endoplasmic reticulum]

148. Active transport
   ATP(4-) [endoplasmic reticulum] + water [endoplasmic reticulum] + 7alpha-hydroxycholest-4-en-3-one [endoplasmic reticulum] → ADP(3-) [endoplasmic reticulum] + proton [endoplasmic reticulum] + hydrogenphosphate [endoplasmic reticulum] + 7alpha-hydroxycholest-4-en-3-one [cytosol]

149. lipid, flip-flop intracellular transport
   7alpha-hydroxycholest-4-en-3-one [cytosol] ⇌ 7alpha-hydroxycholest-4-en-3-one [endoplasmic reticulum]

150. Utilized transport
   gamma-linolenoyl-CoA(4-) [cytosol] ⇌ gamma-linolenoyl-CoA(4-) [endoplasmic reticulum]

151. Utilized transport
   all-cis-icosa-8,11,14-trienoyl-CoA [cytosol] ⇌ all-cis-icosa-8,11,14-trienoyl-CoA [endoplasmic reticulum]

152. transport of 5-HPETE into the enterocytes
   5(S)-HPETE(1-) [cytosol] ⇌ 5(S)-HPETE(1-) [endoplasmic reticulum]
   Genes: HGNC:3555

153. transport of palmitoyl coA into the enterocytes
   palmitoyl-CoA(4-) [cytosol] ⇌ palmitoyl-CoA(4-) [endoplasmic reticulum]
   Genes: HGNC:3555

154. transport of Farnesyl diphosphate into the endoplasmic reticulum
   2-trans,6-trans-farnesyl diphosphate(3-) [cytosol] ⇌ 2-trans,6-trans-farnesyl diphosphate(3-) [endoplasmic reticulum]

Subsystem: Transport, endoplasmic reticular